Path2Models BMID000000140523: Ascorbate and aldarate metabolism
Organism: Corynebacterium diphtheriae (strain ATCC 27012 / C7 (beta))
2 reactions and 3 genes.
The model assigns no subsystems; reactions are grouped by the KEGG pathway of their KEGG reaction, so a group may be only a fragment of its pathway. Arrows are two-way because the pipeline did not curate directions.

reaction | equation | compartment | EC | gene rule | PMID
UDP-glucose:NAD+ 6-oxidoreductase | H2O + UDP-D-glucose(2-) + 2 NAD(+) ⇌ 3 H(+) + 2 NADH(2-) + UDP-alpha-D-glucuronate(3-) | intracellular | 1.1.1.22 | CDC7B_2128 or MetaCyc_GHGE_2186_MONOMER | -
R07671 | ascorbate + Protein N(pi)-phospho-L-histidine ⇌ Protein histidine + L-ascorbate-6-phosphate | intracellular | 2.7.1.69 | CDC7B_2306 | -

Genes: CDC7B_2128, MetaCyc_GHGE_2186_MONOMER, CDC7B_2306